AGORA2 Enterococcus faecalis B1441, a genome-scale metabolic model of Enterococcus faecalis B1441: subsystems with one or two reactions

Benzoate degradation
- 2-Hydroxymuconate <-> 4-Oxalocrotonate in the cytosol. 4-oxalocrotonate tautomerase (EC 5.3.2.6), encoded by S93_RS17510.
- 2-Carboxy-2,5-dihydro-5-oxofuran-2-acetate + proton -> 5-Oxo-4,5-dihydrofuran-2-acetate + Carbon dioxide in the cytosol. 4-carboxymuconolactone decarboxylase (EC 4.1.1.44), encoded by S93_RS18145.

Vitamin B6 metabolism
- Water + O-Phospho-4-hydroxy-L-threonine -> 4-Hydroxy-L-threonine + hydrogenphosphate in the cytosol. 4-Hydroxy-L-threonine synthase (EC 4.2.3.1), encoded by S93_RS15610.
- ATP + Pyridoxal -> ADP + proton + Pyridoxal 5-phosphate in the cytosol. Pyridoxal Kinase (EC 2.7.1.35), no gene assigned.

Aminobenzoate degradation
- 4-nitrophenyl phosphate(2-) + Water -> proton + hydrogenphosphate + 4-Hydroxynitrobenzene, p-Nitrophenol in the cytosol. 4-Nitrophenyl phosphate phosphohydrolase (EC 3.1.3.1, 3.1.3.2, 3.1.3.41), encoded by S93_RS18395.

Ascorbate and aldarate metabolism
- L-ascorbate-6-phosphate + Water -> 3-keto-L-gulonate-6-phosphate + proton in the cytosol. L-ascorbate 6-phosphate lactonase (EC 3.1.1.-), encoded by S93_RS09655.

Beta-alanine metabolism
- L-aspartate + proton -> beta-alanine + Carbon dioxide in the cytosol. Aspartate 1-Decarboxylase (EC 4.1.1.11, 4.1.1.15), encoded by 1157342.3.1789.peg.

Biotin metabolism
- Holocarboxylase (biotin covalent bound to Lys residue of apoC) + ATP + Bicarbonate -> ADP + Carboxybiotin-carboxyl-carrier protein + proton + hydrogenphosphate in the cytosol. biotin-carboxyl-carrier-protein:carbon-dioxide ligase (ADP-forming), encoded by unknown gene and S93_RS19630 and S93_RS17595 and S93_RS17605.

Nucleotide sugar metabolism
- dTTP + D-Glucose 1-phosphate + proton -> dTDP-glucose(2-) + Diphosphate in the cytosol. Glucose-1-Phosphate Thymidylyltransferase (EC 2.7.7.24), encoded by S93_RS14780.
- dTDP-glucose(2-) -> dTDP-4-dehydro-6-deoxy-alpha-D-glucose(2-) + Water in the cytosol. DTDPglucose 4, 6-Dehydratase (EC 4.2.1.46), encoded by S93_RS14685 or S93_RS14770.

Heparan sulfate degradation
- Water + Lactulose -> D-Fructose + D-Galactose in the cytosol. B-galactosidase (Lactulose), encoded by 1157342.3.1783_15.peg or 1157342.3.2501_12.peg or 1157342.3.791_15.peg.

tRNA Charging
- L-Glutamyl-tRNA(Glu) + proton + Nicotinamide adenine dinucleotide phosphate - reduced -> L-Glutamate 1-semialdehyde + Nicotinamide adenine dinucleotide phosphate + tRNA (Glu) in the cytosol. glutamyl-tRNA reductase (EC 1.2.1.70), no gene assigned.
- ATP + L-glutamate + tRNA (Glu) -> AMP + L-Glutamyl-tRNA(Glu) + Diphosphate in the cytosol. Glutamyl-tRNA synthetase (EC 6.1.1.17), encoded by S93_RS04415.

Tetrahydrobiopterin metabolism
- GTP + Water -> 7,8-dihydroneopterin 3-triphosphate(4-) + Formate + proton in the cytosol. GTP Cyclohydrolase I (EC 3.5.4.16), encoded by 1157342.3.3078_1.peg.

Miscellaneous
- Carbon dioxide + Water <-> proton + Bicarbonate in the cytosol. Carboxylic Acid Dissociation (EC 4.2.1.1), no gene assigned.

Selenoamino acid metabolism
- Water + selenomethionine <-> 2-Oxobutanoate + Methaneselenol + Ammonium in the cytosol. Cystathionine Gamma-Lyase (EC 4.4.1.1), encoded by 1157342.3.280.peg.
- ATP + Water + Selenide -> AMP + hydrogenphosphate + Selenophosphate in the cytosol. Selenophosphate Synthase (EC 2.7.9.3), encoded by S93_RS16150.

Biosynthesis of siderophore group nonribosomal peptides
- Water + Isochorismate -> 2,3-Dihydro-2,3-dihydroxybenzoate + Pyruvate in the cytosol. isochorismatase (EC 3.3.2.1), encoded by S93_RS18955.

Unassigned
- proton + Oxaloacetate -> Carbon dioxide + Pyruvate in the cytosol. Oxaloacetate Decarboxylase (EC 1.1.1.38, 1.1.1.40, 4.1.1.-, 4.1.1.3), encoded by S93_RS04135 or S93_RS04175 or S93_RS04170 or S93_RS04130.
- ATP + D-glycerate -> 3-Phospho-D-glycerate + ADP + proton in the cytosol. ATP:(R)-Glycerate 3-Phosphotransferase Ec:2.7.1.31, encoded by S93_RS16510.

Oxidative phosphorylation
- Water + Diphosphate -> proton + 2 hydrogenphosphate in the cytosol. Inorganic Diphosphatase (EC 3.6.1.1), encoded by S93_RS12005.

Lipoate metabolism
- ATP + Lipoate <-> lipoyl-AMP(1-) + Diphosphate in the cytosol. RE1944 (EC 2.3.1.65), encoded by S93_RS16945 or S93_RS07295.

Lipopolysaccharide biosynthesis
- dTDP-4-dehydro-6-deoxy-L-mannose(2-) + proton + Nicotinamide adenine dinucleotide phosphate - reduced <-> dTDP-L-rhamnose + Nicotinamide adenine dinucleotide phosphate in the cytosol. dTDP-4-dehydrorhamnose reductase, reversible (EC 1.1.1.133), encoded by S93_RS14765.

Others
- Water + Peptide-L-methionine + Oxidized thioredoxin <-> Peptide-L-methionine (R)-S-oxide + Reduced thioredoxin in the cytosol. Peptide-methionine thioredoxin-disulfide S-oxidoreductase, encoded by S93_RS19285.

Sulfur metabolism
- proton + Nicotinamide adenine dinucleotide phosphate - reduced + Oxidized thioredoxin <-> Nicotinamide adenine dinucleotide phosphate + Reduced thioredoxin in the cytosol. Thioredoxin reductase (EC 1.8.1.9), encoded by S93_RS17715 or S93_RS10700.